One subsystem of Path2Models BMID000000142518, a genome-scale metabolic model of Gordonibacter pamelaeae 7-10-1-b: 4 reactions and 4 genes.
The model assigns no subsystems; reactions are grouped by the KEGG pathway of their KEGG reaction, so a group may be only a fragment of its pathway. Arrows are two-way because the pipeline did not curate directions.

1. D-alanine:D-alanine ligase (ADP-forming), EC 6.3.2.4
   H(+) + D-alanyl-D-alanine + ADP + phosphate ⇌ 2 D-alanine zwitterion + ATP  (intracellular)
   Genes: GPA_11840 or GPA_12890

2. Phosphoenolpyruvate:UDP-N-acetyl-D-glucosamine 1-carboxyvinyl-transferase, EC 2.5.1.7
   UDP-N-acetyl-alpha-D-glucosamine(2-) + phosphoenolpyruvate ⇌ UDP-N-acetyl-3-O-(1-carboxylatovinyl)-alpha-D-glucosamine + phosphate  (intracellular)
   Genes: GPA_31730

3. UDPMurAc(oyl-L-Ala-D-gamma-Glu-L-Lys-D-Ala-D-Ala):undecaprenyl-phosphate phospho-N-acetylmuramoyl-pentapeptide-transferase, EC 2.7.8.13
   undecaprenyldiphosphonato-N-acetylmuramoyl-L-alanyl-D-gamma-glutamyl-L-lysyl-D-alanyl-D-alanine + UMP(2-) ⇌ UDP-N-acetyl-alpha-D-muramoyl-L-alanyl-gamma-D-glutamyl-L-lysyl-D-alanyl-D-alanine + ditrans,octacis-undecaprenyl phosphate  (intracellular)
   Genes: GPA_21170

4. UDP-N-acetylmuramoyl-L-alanyl-gamma-D-glutamyl-meso-2,6-diaminopimeloyl-D-alanyl-D-alanine:undecaprenyl-phosphate phospho-N-acetylmuramoyl-pentapeptide-transferase, EC 2.7.8.13
   UDP-N-acetylmuramoyl-L-alanyl-D-glutamyl-6-carboxy-L-lysyl-D-alanyl-D-alanine + ditrans,octacis-undecaprenyl phosphate ⇌ N-acetylmuramoyl-L-alanyl-D-glutamyl-meso-2,6-diaminopimelyl-D-alanyl-D-alanine-diphosphoundecaprenol + UMP(2-)  (intracellular)
   Genes: GPA_21170

Genes: GPA_11840, GPA_12890, GPA_31730, GPA_21170

Subsystem: Peptidoglycan biosynthesis